One subsystem of reduced_model_S18 (LewisLabUCSD/iCHO3K), a genome-scale metabolic model of an organism or community that the file does not name: 1287 reactions and 130 genes (part 1 of 7).

1. 3-hydroxyacyl-CoA dehydratase (n-C10:0)
   (s)-3-hydroxydecanoyl-coa <=> h2o + trans-dec-2-enoyl-coa  (mitochondrion)
   Genes: Ehhadh or Echs1

2. Trans-Dec-2-Enoyl Coenzyme A Reductase
   NADP+ + decanoyl-coa (n-c10:0coa) <=> H+ + NADPH + trans-dec-2-enoyl-coa  (mitochondrion)
   Genes: Pecr or Mecr

3. 3-hydroxyacyl-CoA dehydratase (n-3,C10:2)
   h2o + 2-trans-7-cis-decadienoyl-coa <=> (S)-3-hydroxy-(7Z)-decanoyl-CoA  (mitochondrion)
   Genes: Hadha

4. 3-hydroxyacyl-CoA dehydrogenase (n-3,C10:2)
   NAD+ + (S)-3-hydroxy-(7Z)-decanoyl-CoA => H+ + NADH + (S)-3-oxo-(7Z)-decanoyl-CoA  (mitochondrion)
   Genes: Hadha

5. acetyl-CoA C-acyltransferase (n-3,C10:2)
   CoA + (S)-3-oxo-(7Z)-decanoyl-CoA => acetyl-coa + 5-octenoyl coenzyme a  (mitochondrion)
   Genes: Acaa2 or Hadhb

6. acetyl-CoA C-acyltransferase (n-7,C14:1)
   CoA + 3-oxomyrist-7-enoyl coenzyme a <=> acetyl-coa + (5z)-dodecenoyl-coa  (mitochondrion)
   Genes: Acaa2 or Hadhb

7. acetyl-CoA C-acyltransferase (n-9,C18:1)
   CoA + 3-ketopalmitoleoyl-CoA <=> acetyl-coa + cis-7-tetradecenoyl-CoA  (mitochondrion)
   Genes: Acaa2 or Hadhb

8. Acetyl Coenzyme A C-Acyltransferase
   acetyl-coa + 4z,7z,10z-hexadecatrienoyl coenzyme a <=> CoA + 3-oxo-(6Z,9Z,12Z,15Z)-ocatadecatetraenoyl-CoA  (mitochondrion)
   Genes: Acaa2

9. acetyl-CoA C-acyltransferase (n-6,C18:3)
   CoA + 3-oxo-(6Z,9Z,12Z,15Z)-ocatadecatetraenoyl-CoA => acetyl-coa + 4z,7z,10z-hexadecatrienoyl coenzyme a  (mitochondrion)
   Genes: Acaa2 or Hadhb or Acaa2

10. acyl-CoA dehydrogenase (n-6,C16:3)
   FAD + 4z,7z,10z-hexadecatrienoyl coenzyme a => FADH2 + (2Z,4Z,7Z,10Z)-hexadecatetraenoyl-CoA  (mitochondrion)
   Genes: Acadl or Acadvl or Acad9

11. 2,4 Dienoyl-CoA reductase (n-6,C16:3)
   H+ + NADPH + (2Z,4Z,7Z,10Z)-hexadecatetraenoyl-CoA <=> NADP+ + 3z,7z,10z-hexadecatrienoyl coenzyme a  (mitochondrion)
   Genes: Decr1

12. Dodecenoyl-CoA isomerase (n-6,C16:3)
   trans,cis,cis-2,7,10-hexadecatrienoyl-coa <=> 3z,7z,10z-hexadecatrienoyl coenzyme a  (mitochondrion)
   Genes: Eci2 or Eci1

13. 2, 4-Dienoyl Coenzyme A Reductase (NADPH)
   H+ + NADPH + (2E,4Z,7Z,10Z)-hexadecatetraenoyl-CoA <=> NADP+ + 3z,7z,10z-hexadecatrienoyl coenzyme a  (mitochondrion)
   Genes: Decr1 or Decr2

14. Fatty Acid Beta Oxidation (C16:4->C16:3), Mitochondrial
   H+ + NADPH + (2Z,4Z,7Z,10Z)-hexadecatetraenoyl-CoA => NADP+ + 3,7,10-hexadecatrienoyl coenzyme a  (mitochondrion)
   Genes: Decr1

15. Isomerization (C16:3), Mitochondrial
   3,7,10-hexadecatrienoyl coenzyme a => 2,7,10-hexadecatrienoyl coenzyme a  (mitochondrion)
   Genes: Eci1

16. Fatty Acid Beta Oxidation (C16:3->C14:2), Mitochondrial
   h2o + CoA + NAD+ + 2,7,10-hexadecatrienoyl coenzyme a => acetyl-coa + H+ + NADH + cis,cis-myristo-5,8-dienoyl coenzyme a  (mitochondrion)
   Genes: Hadha and Hadhb

17. Acetyl Coenzyme A C-Acyltransferase
   CoA + 3-oxo-cis-8-tetradecenoyl coenzyme a <=> acetyl-coa + cis-6-dodecenoyl coenzyme a  (mitochondrion)
   Genes: Acaa2 or Hadhb or Scp2

18. Acyl Coenzyme A Oxidase
   o2 + cis-6-dodecenoyl coenzyme a => hydrogen peroxide + (2-trans,6-cis)-dodeca-2,6-dienoyl-CoA  (mitochondrion)
   Genes: Acox1

19. Dodecenoyl-CoA isomerase (n-6,C14:2)
   (2-trans,6-cis)-dodeca-2,6-dienoyl-CoA <=> cis,cis-3,6-dodecadienoyl coenzyme a  (mitochondrion)
   Genes: Eci2 or Eci1

20. Beta oxidation of long chain fatty acid
   h2o + CoA + NAD+ + cis,cis-3,6-dodecadienoyl coenzyme a => acetyl-coa + H+ + NADH + 4-cis-decenoyl-coa (c10:1 fatty acyl-coa, derived from c18:2)  (mitochondrion)
   Genes: (Eci1 or LOC100773350) and (Echs1 or Hadh) and Hadha and (Acaa2 or Hadhb)

21. Acetyl Coenzyme A C-Acyltransferase
   CoA + 3-oxo-4(r),8-dimethyl-nonanoyl-coa <=> acetyl-coa + 2(r),6-dimethyl-heptanoyl coenzyme a  (mitochondrion)
   Genes: Acaa2 or Hadhb or Scp2

22. Alpha-Methylacyl Coenzyme A Racemase
   2(s),6-dimethyl-heptanoyl coenzyme a <=> 2(r),6-dimethyl-heptanoyl coenzyme a  (mitochondrion)
   Genes: LOC100758278

23. Acetyl Coenzyme A C-Acyltransferase
   CoA + 3-oxo-4-methyl-pentanoyl coenzyme a <=> acetyl-coa + isobutyryl-coa  (mitochondrion)
   Genes: Acaa2 or Hadhb or Scp2

24. Beta oxidation of fatty acid
   h2o + CoA + NAD+ + NADPH + FAD + 4-cis-decenoyl-coa (c10:1 fatty acyl-coa, derived from c18:2) => acetyl-coa + NADH + NADP+ + FADH2 + octanoyl-coa (n-c8:0coa)  (mitochondrion)
   Genes: Acadm or Acadl or (Acadvl and Hadha and Hadhb and Decr1 and Eci1) or LOC100773350 or Eci2

25. Trans-2-enoyl-CoA reductase (NADPH) (C8:0), EC 1.3.1.38, 1.3.1.8
   H+ + NADPH + (2e)-octenoyl coenzyme a <=> NADP+ + octanoyl-coa (n-c8:0coa)  (mitochondrion)
   Genes: Mecr

26. mitochondrial acyl-CoA thioesterase (C8:0)
   h2o + octanoyl-coa (n-c8:0coa) => CoA + H+ + octanoate (n-c8:0)  (mitochondrion)
   Genes: Acot7 or Them4 or Acot13

27. fatty-acid--CoA ligase (n-C8:0), mitochondrial
   CoA + atp c10h12n5o13p3 + octanoate (n-c8:0) => amp c10h12n5o7p + diphosphate + octanoyl-coa (n-c8:0coa)  (mitochondrion)
   Genes: LOC100767739 or LOC100767354 or Acsm3 or Acsf2

28. acyl-CoA dehydrogenase (n-C8:0)
   FAD + octanoyl-coa (n-c8:0coa) => FADH2 + (2e)-octenoyl coenzyme a  (mitochondrion)
   Genes: Acadm or Acadl

29. Trans-Oct-2-Enoyl Coenzyme A Reductase
   NADP+ + octanoyl-coa (n-c8:0coa) <=> H+ + NADPH + (2e)-octenoyl coenzyme a  (mitochondrion)
   Genes: Pecr or Mecr

30. 3-hydroxyacyl-CoA dehydratase (n-C8:0)
   h2o + (2e)-octenoyl coenzyme a <=> (s)-3-hydroxyoctanoyl-coa  (mitochondrion)
   Genes: Hadha

31. 3-hydroxyacyl-CoA dehydrogenase (n-C8:0)
   NAD+ + (s)-3-hydroxyoctanoyl-coa => H+ + NADH + 3-oxo-octanoyl coenzyme a  (mitochondrion)
   Genes: Hadha or Ehhadh or Hadh or Hsd17b10 or Hadhb

32. acetyl-CoA C-acyltransferase (n-C8:0)
   CoA + 3-oxo-octanoyl coenzyme a => acetyl-coa + hexanoyl-coa (n-c6:0coa)  (mitochondrion)
   Genes: Acaa2 or Hadhb or Scp2

33. Transport of Hexanoyl Coenzyme A (N-C6:0CoA) from Mitochondria into Cytosol
   hexanoyl-coa (n-c6:0coa) [mitochondrion] => hexanoyl coenzyme a (n-c6:0coenzyme a) [cytosol]
   Genes: Dbi

34. Production of Hexanoylcarnitine
   hexanoyl coenzyme a (n-c6:0coenzyme a) + l-carnitine <=> CoA + hexanoyl carnitine  (cytosol)
   Genes: Cpt1a or Cpt1b or Cpt1c

35. acyl-CoA dehydrogenase (n-C6:0)
   FAD + hexanoyl-coa (n-c6:0coa) => FADH2 + trans-hex-2-enoyl-coa  (mitochondrion)
   Genes: Acads or Acadm or Acadsb or Acadl

36. 3-hydroxyacyl-CoA dehydratase (n-C6:0)
   h2o + trans-hex-2-enoyl-coa <=> (S)-3-Hydroxyhexanoyl-CoA  (mitochondrion)
   Genes: Hadha

37. 3-hydroxyacyl-CoA dehydrogenase (n-C6:0)
   NAD+ + (S)-3-Hydroxyhexanoyl-CoA => H+ + NADH + 3-oxohexanoyl-coa  (mitochondrion)
   Genes: Hadha or Ehhadh or Hadh or Hsd17b10 or Hadhb

38. acetyl-CoA C-acyltransferase (n-C6:0)
   CoA + 3-oxohexanoyl-coa => acetyl-coa + butanoyl-coa  (mitochondrion)
   Genes: Acaa2 or Hadhb or Scp2

39. Dodecenoyl-CoA isomerase (n-3,C8:1)
   trans-hex-2-enoyl-coa <=> 3-hexenoyl coenzyme a  (mitochondrion)
   Genes: Eci2 or Eci1

40. Beta oxidation of fatty acid
   h2o + CoA + NAD+ + 3-hexenoyl coenzyme a => acetyl-coa + H+ + NADH + butanoyl-coa  (mitochondrion)
   Genes: (Eci1 or LOC100773350 or Eci2) and Hadha and Hadhb

41. Trans-Hex-2-Enoyl Coenzyme A Reductase
   H+ + NADPH + trans-hex-2-enoyl-coa <=> NADP+ + hexanoyl-coa (n-c6:0coa)  (mitochondrion)
   Genes: Pecr or Mecr

42. acyl-CoA dehydrogenase (n-6,C10:1)
   FAD + 4-cis-decenoyl-coa (c10:1 fatty acyl-coa, derived from c18:2) => FADH2 + 2-trans-4-cis-decadienoyl-coa  (mitochondrion)
   Genes: Acadl or Acadvl or Acad9

43. 2,4 Dienoyl-CoA reductase (n-6,C10:1)
   H+ + NADPH + 2-trans-4-cis-decadienoyl-coa <=> NADP+ + trans-3-decenoyl-CoA  (mitochondrion)
   Genes: Decr1

44. Beta oxidation fatty acid
   h2o + CoA + NAD+ + trans-3-decenoyl-CoA => acetyl-coa + H+ + NADH + octanoyl-coa (n-c8:0coa)  (mitochondrion)
   Genes: (Eci1 or LOC100773350 or Eci2) and Hadha and Hadhb

45. 2, 4-Dienoyl Coenzyme A Reductase (NADPH)
   H+ + NADH + 2-trans-4-cis-decadienoyl-coa => NAD+ + trans-3-decenoyl-CoA  (mitochondrion)
   Genes: Decr1 or Decr2

46. Isomerization (C12:2), Mitochondrial
   cis,cis-3,6-dodecadienoyl coenzyme a => 2,6-dodecadienoyl coenzyme a  (mitochondrion)
   Genes: Eci1

47. Fatty Acid Beta Oxidation (C12:2->C10:1), Mitochondrial
   h2o + CoA + NAD+ + 2,6-dodecadienoyl coenzyme a => acetyl-coa + H+ + NADH + 4-cis-decenoyl-coa (c10:1 fatty acyl-coa, derived from c18:2)  (mitochondrion)
   Genes: (Echs1 or Hadh) and Hadha and (Acaa2 or Hadhb)

48. Dodecenoyl Coenzyme A Isomerase
   2 H+ + FAD + cis,cis-3,6-dodecadienoyl coenzyme a => FADH2 + (2-trans,6-cis)-dodeca-2,6-dienoyl-CoA  (mitochondrion)
   Genes: Ech1 or Eci1 or Eci2

49. 3-hydroxyacyl-CoA dehydratase (n-6,C12:2)
   h2o + (2-trans,6-cis)-dodeca-2,6-dienoyl-CoA <=> (3s)-3-hydroxydodec-cis-6-enoyl-coa  (mitochondrion)
   Genes: Hadha

50. 3-hydroxyacyl-CoA dehydrogenase (n-6,C12:1)
   NAD+ + (3s)-3-hydroxydodec-cis-6-enoyl-coa => H+ + NADH + 3-oxolaur-6-cis-enoyl-coa  (mitochondrion)
   Genes: Hadha or Hadh

51. acetyl-CoA C-acyltransferase (n-6,C12:1)
   CoA + 3-oxolaur-6-cis-enoyl-coa => acetyl-coa + trans4decenoyl coenzyme a  (mitochondrion)
   Genes: Acaa2 or Hadhb

52. acyl-CoA dehydrogenase (n-6,C10:1)
   FAD + trans4decenoyl coenzyme a => FADH2 + cis2trans4decadienoyl coenzyme a  (mitochondrion)
   Genes: Acadm or Acadl or Acadvl or Acad9

53. 3-hydroxyacyl-CoA dehydrogenase (n-6,C10:1)
   H+ + NADH + cis2trans4decadienoyl coenzyme a => NAD+ + trans-3-decenoyl-CoA  (mitochondrion)
   Genes: Hadha or Hadh

54. acetyl-CoA C-acyltransferase (n-6,C12:1)
   CoA + 3-oxolaur-6-cis-enoyl-coa => acetyl-coa + 4-cis-decenoyl-coa (c10:1 fatty acyl-coa, derived from c18:2)  (mitochondrion)
   Genes: Acaa2 or Hadhb

55. Fatty Acid Beta Oxidation (C14:2->C12:2), Mitochondrial
   h2o + CoA + NAD+ + FAD + cis,cis-myristo-5,8-dienoyl coenzyme a => acetyl-coa + H+ + NADH + FADH2 + cis,cis-3,6-dodecadienoyl coenzyme a  (mitochondrion)
   Genes: Acadvl and Hadha and Hadhb

56. acyl-CoA dehydrogenase (n-6,C14:2)
   FAD + cis,cis-myristo-5,8-dienoyl coenzyme a => FADH2 + trans-2-cis,cis-5,8-tetradecatrienoyl coenzyme a  (mitochondrion)
   Genes: Acadm or Acadl

57. 3-hydroxyacyl-CoA dehydratase (n-6,C14:2)
   h2o + trans-2-cis,cis-5,8-tetradecatrienoyl coenzyme a <=> 3(s)-hydroxy-5z,8z-tetradecadienoyl coenzyme a  (mitochondrion)
   Genes: Hadha

58. 3-hydroxyacyl-CoA dehydrogenase (n-6,C14:2)
   NAD+ + 3(s)-hydroxy-5z,8z-tetradecadienoyl coenzyme a => H+ + NADH + 3-oxo-cis,cis-5,8-tetradecadienoyl-coa  (mitochondrion)
   Genes: Hadha

59. acetyl-CoA C-acyltransferase (n-6,C14:2)
   CoA + 3-oxo-cis,cis-5,8-tetradecadienoyl-coa => acetyl-coa + cis,cis-3,6-dodecadienoyl coenzyme a  (mitochondrion)
   Genes: Acaa2 or Hadhb

60. Dodecenoyl Coenzyme A Isomerase
   trans-2-cis,cis-5,8-tetradecatrienoyl coenzyme a <=> (3e,5z,8z)-tetradecatrienoyl coenzyme a  (mitochondrion)
   Genes: Eci1 or Eci2 or Ehhadh

61. RE3000M
   (3e,5z,8z)-tetradecatrienoyl coenzyme a <=> trans-2-cis,cis-4,8-tetradecatrienoyl coenzyme a  (mitochondrion)
   Genes: Ech1

62. 2,4-Dienoyl Coenzyme A Reductase (NADPH)
   H+ + NADPH + trans-2-cis,cis-4,8-tetradecatrienoyl coenzyme a <=> NADP+ + trans-3-cis-8-tetradecadienoyl coenzyme a  (mitochondrion)
   Genes: Decr1

63. Dodecenoyl Coenzyme A Isomerase
   trans-2-cis-8-tetradecadienoyl coenzyme a <=> trans-3-cis-8-tetradecadienoyl coenzyme a  (mitochondrion)
   Genes: Eci1 or Eci2 or Ehhadh

64. Beta oxidation of long chain fatty acid
   h2o + CoA + NAD+ + NADPH + FAD + 4z,7z,10z-hexadecatrienoyl coenzyme a => acetyl-coa + NADH + NADP+ + FADH2 + cis,cis-myristo-5,8-dienoyl coenzyme a  (mitochondrion)
   Genes: (Acadvl or Acadl) and (Echs1 or Hadh or Hadha) and (Acaa2 or Hadhb) and (Eci1 or LOC100773350)

65. Medium-Chain Acyl Coenzyme A Dehydrogenase
   o2 + 4z,7z,10z-hexadecatrienoyl coenzyme a => hydrogen peroxide + (2E,4Z,7Z,10Z)-hexadecatetraenoyl-CoA  (mitochondrion)
   Genes: Acadvl or Acadl or Acadm or Acad9

66. acetyl-CoA C-acyltransferase (n-3,C18:4)
   CoA + 3-oxo-(6Z,9Z,12Z,15Z)-ocatadecatetraenoyl-CoA => acetyl-coa + (4Z,7Z,10Z,13Z)-hexadecatetraenoyl-CoA  (mitochondrion)
   Genes: Acaa2 or Hadhb

67. Beta oxidation of fatty acid
   h2o + CoA + NAD+ + NADPH + FAD + (4Z,7Z,10Z,13Z)-hexadecatetraenoyl-CoA => acetyl-coa + NADH + NADP+ + FADH2 + cis,cis,cis-5,8,11-tetradecatrienoyl-coa  (mitochondrion)
   Genes: (Acadvl or Acadl) and (Echs1 or Hadh or Hadha) and (Acaa2 or Hadhb) and (Eci1 or LOC100773350) and (Eci1 or LOC100773350 or Eci2)

68. acyl-CoA dehydrogenase (n-3,C14:3)
   FAD + cis,cis,cis-5,8,11-tetradecatrienoyl-coa => FADH2 + (2Z,5Z,8Z,11Z)-tetradecatetraenoyl-CoA  (mitochondrion)
   Genes: Acadm or Acadl

69. 3-hydroxyacyl-CoA dehydratase (n-3,C14:3)
   h2o + (2Z,5Z,8Z,11Z)-tetradecatetraenoyl-CoA <=> (S)-3-hydroxy-(5Z,8Z,11Z)-tetradecatrienoyl-CoA  (mitochondrion)
   Genes: Hadha

70. 3-hydroxyacyl-CoA dehydrogenase (n-3,C14:3)
   NAD+ + (S)-3-hydroxy-(5Z,8Z,11Z)-tetradecatrienoyl-CoA => H+ + NADH + 3-oxo-(5Z,8Z,11Z)-tetradecatrienoyl-CoA  (mitochondrion)
   Genes: Hadha

71. acetyl-CoA C-acyltransferase (n-3,C14:3)
   CoA + 3-oxo-(5Z,8Z,11Z)-tetradecatrienoyl-CoA => acetyl-coa + cis,cis,cis-3,6,9-dodecatrienoyl-coa  (mitochondrion)
   Genes: Acaa2 or Hadhb

72. Dodecenoyl-CoA isomerase (n-3,C12:3)
   (2e,6z,9z)-dodecatrienoyl-coa <=> cis,cis,cis-3,6,9-dodecatrienoyl-coa  (mitochondrion)
   Genes: Eci2 or Eci1

73. acyl-CoA dehydrogenase (n-3,C16:4)
   FAD + (4Z,7Z,10Z,13Z)-hexadecatetraenoyl-CoA => FADH2 + (2Z,4Z,7Z,10Z,13Z)-hexadecapentenoyl-CoA  (mitochondrion)
   Genes: Acadl or Acadvl or Acad9

74. 2,4 Dienoyl-CoA reductase (n-3,C16:4)
   H+ + NADPH + (2Z,4Z,7Z,10Z,13Z)-hexadecapentenoyl-CoA <=> NADP+ + (3Z,7Z,10Z,13Z)-hexadecatetraenoyl-CoA  (mitochondrion)
   Genes: Decr1

75. Dodecenoyl-CoA isomerase (n-3,C16:4)
   2,7,10,13-hexadecatetraenoyl coenzyme a <=> (3Z,7Z,10Z,13Z)-hexadecatetraenoyl-CoA  (mitochondrion)
   Genes: Eci2 or Eci1

76. acyl-CoA dehydrogenase (n-7,C14:1)
   FAD + cis-7-tetradecenoyl-CoA <=> FADH2 + trans,cis-myristo-2,7-dienoyl coenzyme a  (mitochondrion)
   Genes: Acadm or Acadl or Acadvl or Acad9

77. 3-hydroxyacyl-CoA dehydratase (n-7,C14:1)
   h2o + trans,cis-myristo-2,7-dienoyl coenzyme a <=> (S)-3-hydroxy-(7Z)-tetradecenoyl-CoA  (mitochondrion)
   Genes: Hadha

78. 3-hydroxyacyl-CoA dehydrogenase (n-7,C14:1)
   NAD+ + (S)-3-hydroxy-(7Z)-tetradecenoyl-CoA <=> H+ + NADH + 3-oxomyrist-7-enoyl coenzyme a  (mitochondrion)
   Genes: Hsd17b10 or Hadha or Hadh

79. Transport of 3-Hydroxytetradecenoyl Coenzyme A from Mitochondria into Cytosol
   (S)-3-hydroxy-(7Z)-tetradecenoyl-CoA [mitochondrion] <=> (S)-3-hydroxy-(7Z)-tetradecenoyl-CoA [cytosol]
   Genes: Dbi

80. Production of 3-Hydroxytetradecenoyl Carnitine
   l-carnitine + (S)-3-hydroxy-(7Z)-tetradecenoyl-CoA <=> CoA + 3-hydroxy tetradecenoyl-7-carnitine  (cytosol)
   Genes: Cpt1a or Cpt1b or Cpt1c

81. Excretion of 3-Hydroxy Tetradecenoyl-7-Carnitine
   3-hydroxy tetradecenoyl-7-carnitine [cytosol] => 3-hydroxy tetradecenoyl-7-carnitine [extracellular space]
   Genes: LOC100755796

82. Beta oxidation fatty acid
   h2o + CoA + NAD+ + FAD + cis-7-tetradecenoyl-CoA => acetyl-coa + H+ + NADH + FADH2 + (5e)c12:1 fatty acyl-coa, derived from c18:1  (mitochondrion)
   Genes: Acadl and Hadha and Hadhb

83. Beta oxidation fatty acid
   h2o + CoA + NAD+ + FAD + (5e)c12:1 fatty acyl-coa, derived from c18:1 => acetyl-coa + H+ + NADH + FADH2 + trans-3-decenoyl-CoA  (mitochondrion)
   Genes: (Acadm or Acadl or Acadvl) and Hadha and Hadhb

84. acyl-CoA dehydrogenase (n-5,C12:1)
   FADH2 + (5z)-dodecenoyl-coa <=> FAD + trans,cis-dodeca-2,5-dienoyl coenzyme a  (mitochondrion)
   Genes: Acadl or Acadvl or Acad9

85. RE2915M
   FADH2 + trans,cis-dodeca-2,5-dienoyl coenzyme a <=> FAD + (5z)-dodecenoyl-coa  (mitochondrion)
   Genes: Acadm or Acadl or Acadsb or Acad11

86. Dodecenoyl Coenzyme A Isomerase
   trans-dodec-2-enoyl-coa <=> (5z)-dodecenoyl-coa  (mitochondrion)
   Genes: Ech1 or Eci1 or Eci2

87. acyl-CoA dehydrogenase (n-3,C8:1)
   FAD + 5-octenoyl coenzyme a => FADH2 + (2e,5z)-octadienoyl-coa  (mitochondrion)
   Genes: Acads or Acadm or Acadsb or Acadl

88. 3-hydroxyacyl-CoA dehydratase (n-3,C8:1)
   h2o + (2e,5z)-octadienoyl-coa <=> 3(S)-hydroxy-(5Z)-Octenoyl-CoA  (mitochondrion)
   Genes: Hadha

89. 3-hydroxyacyl-CoA dehydrogenase (n-3,C8:1)
   NAD+ + 3(S)-hydroxy-(5Z)-Octenoyl-CoA => H+ + NADH + 3-oxo-(5Z)-Octenoyl-CoA  (mitochondrion)
   Genes: Hadha

90. acetyl-CoA C-acyltransferase (n-3,C8:1)
   CoA + 3-oxo-(5Z)-Octenoyl-CoA => acetyl-coa + 3-hexenoyl coenzyme a  (mitochondrion)
   Genes: Acaa2 or Hadhb

91. 3-hydroxyacyl-CoA dehydratase (n-3,C12:3)
   h2o + (2e,6z,9z)-dodecatrienoyl-coa <=> (S)-3-hydroxy-(6Z,9Z)-dodecadienoyl-CoA  (mitochondrion)
   Genes: Hadha

92. 3-hydroxyacyl-CoA dehydrogenase (n-3,C12:3)
   NAD+ + (S)-3-hydroxy-(6Z,9Z)-dodecadienoyl-CoA => H+ + NADH + (S)-3-hydroxy-(6Z,9Z)-dodecadienoyl-CoA  (mitochondrion)
   Genes: Hadha

93. acetyl-CoA C-acyltransferase (n-3,C12:3)
   CoA + (S)-3-hydroxy-(6Z,9Z)-dodecadienoyl-CoA => acetyl-coa + (4z,7z)-decadienoyl-coa  (mitochondrion)
   Genes: Acaa2 or Hadhb

94. acyl-CoA dehydrogenase (n-3,C10:2)
   FAD + (4z,7z)-decadienoyl-coa => FADH2 + 2-trans-4-cis-7-cis-decatrienoyl-coa  (mitochondrion)
   Genes: Acadl or Acadvl or Acad9

95. 2,4 Dienoyl-CoA reductase (n-3,C10:2)
   H+ + NADPH + 2-trans-4-cis-7-cis-decatrienoyl-coa <=> NADP+ + (3z,7z)-decadienoyl-coa  (mitochondrion)
   Genes: Decr1

96. Dodecenoyl-CoA isomerase (n-3,C10:2)
   2-trans-7-cis-decadienoyl-coa <=> (3z,7z)-decadienoyl-coa  (mitochondrion)
   Genes: Eci2 or Eci1

97. 3-hydroxyacyl-CoA dehydratase (n-3,C18:4)
   h2o + (2Z,6Z,9Z,12Z,15Z)-octadecapentenoyl-CoA <=> (S)-3-hydroxy-(6Z,9Z,12Z,15Z)-ocatadecatetraenoyl-CoA  (peroxisome)
   Genes: Hsd17b4 or Ehhadh

98. 3-hydroxyacyl-CoA dehydratase (n-6,C18:3)
   h2o + (2Z,6Z,9Z,12Z)-octadecatetraenoyl-CoA <=> (S)-3-hydroxy-(6Z,9Z,12Z,15Z)-ocatadecatetraenoyl-CoA  (peroxisome)
   Genes: Hsd17b4 or Ehhadh

99. 3-hydroxyacyl-CoA dehydrogenase (n-6,C18:3)
   NAD+ + (S)-3-hydroxy-(6Z,9Z,12Z,15Z)-ocatadecatetraenoyl-CoA => H+ + NADH + 3-oxo-(6Z,9Z,12Z,15Z)-ocatadecatetraenoyl-CoA  (peroxisome)
   Genes: Hsd17b4 or Ehhadh

100. acetyl-CoA C-acyltransferase (n-3,C18:4)
   CoA + 3-oxo-(6Z,9Z,12Z,15Z)-ocatadecatetraenoyl-CoA => acetyl-coa + (4Z,7Z,10Z,13Z)-hexadecatetraenoyl-CoA  (peroxisome)
   Genes: LOC100754813 or LOC100753943

101. acyl-CoA oxidase (n-3,C16:4)
   o2 + (4Z,7Z,10Z,13Z)-hexadecatetraenoyl-CoA => hydrogen peroxide + (2Z,4Z,7Z,10Z,13Z)-hexadecapentenoyl-CoA  (peroxisome)
   Genes: Acox1

102. 2,4 Dienoyl-CoA reductase (n-3,C16:4)
   H+ + NADPH + (2Z,4Z,7Z,10Z,13Z)-hexadecapentenoyl-CoA <=> NADP+ + (3Z,7Z,10Z,13Z)-hexadecatetraenoyl-CoA  (peroxisome)
   Genes: Decr2 or Pecr

103. Dodecenoyl-CoA isomerase (n-3,C16:4)
   (2Z,7Z,10Z,13Z)-hexadecatetraenoyl-CoA <=> (3Z,7Z,10Z,13Z)-hexadecatetraenoyl-CoA  (peroxisome)
   Genes: Eci2 or Ehhadh

104. Isomerization (C16:4), Peroxisomal
   (3Z,7Z,10Z,13Z)-hexadecatetraenoyl-CoA => (2Z,7Z,10Z,13Z)-hexadecatetraenoyl-CoA  (peroxisome)
   Genes: Ehhadh or Eci2

105. 3-hydroxyacyl-CoA dehydratase (n-3,C16:3)
   h2o + (2Z,7Z,10Z,13Z)-hexadecatetraenoyl-CoA <=> (S)-3-hydroxy-(7Z,10Z,13Z)-hexadecatrienoyl-CoA  (peroxisome)
   Genes: Hsd17b4 or Ehhadh

106. 3-hydroxyacyl-CoA dehydrogenase (n-3,C16:3)
   NAD+ + (S)-3-hydroxy-(7Z,10Z,13Z)-hexadecatrienoyl-CoA => H+ + NADH + 3-oxo-(7Z,10Z,13Z)-hexadecatrienoyl-CoA  (peroxisome)
   Genes: Hsd17b4 or Ehhadh

107. acetyl-CoA C-acyltransferase (n-3,C16:3)
   CoA + 3-oxo-(7Z,10Z,13Z)-hexadecatrienoyl-CoA => acetyl-coa + cis,cis,cis-5,8,11-tetradecatrienoyl-coa  (peroxisome)
   Genes: LOC100754813 or LOC100753943

108. acyl-CoA oxidase (n-3,C14:3)
   o2 + cis,cis,cis-5,8,11-tetradecatrienoyl-coa => hydrogen peroxide + (2Z,5Z,8Z,11Z)-tetradecatetraenoyl-CoA  (peroxisome)
   Genes: Acox1

109. 3-hydroxyacyl-CoA dehydratase (n-3,C14:3)
   h2o + (2Z,5Z,8Z,11Z)-tetradecatetraenoyl-CoA <=> (S)-3-hydroxy-(5Z,8Z,11Z)-tetradecatrienoyl-CoA  (peroxisome)
   Genes: Hsd17b4 or Ehhadh

110. 3-hydroxyacyl-CoA dehydrogenase (n-3,C14:3)
   NAD+ + (S)-3-hydroxy-(5Z,8Z,11Z)-tetradecatrienoyl-CoA => H+ + NADH + 3-oxo-(5Z,8Z,11Z)-tetradecatrienoyl-CoA  (peroxisome)
   Genes: Hsd17b4 or Ehhadh

111. acetyl-CoA C-acyltransferase (n-3,C14:3)
   CoA + 3-oxo-(5Z,8Z,11Z)-tetradecatrienoyl-CoA => acetyl-coa + cis,cis,cis-3,6,9-dodecatrienoyl-coa  (peroxisome)
   Genes: LOC100754813 or LOC100753943

112. Dodecenoyl-CoA isomerase (n-3,C12:3)
   (2e,6z,9z)-dodecatrienoyl-coa <=> cis,cis,cis-3,6,9-dodecatrienoyl-coa  (peroxisome)
   Genes: Eci2 or Ehhadh

113. Beta oxidation of fatty acid
   h2o + CoA + NAD+ + cis,cis,cis-3,6,9-dodecatrienoyl-coa => H+ + acetyl-coa + NADH + (4z,7z)-decadienoyl-coa  (peroxisome)
   Genes: Hsd17b4 or (Ehhadh and Scp2) or LOC100753943 or LOC100754813

114. carnitine O-acetyltransferase, reverse direction, peroxisomal, EC 2.3.1.7
   acetyl-coa + l-carnitine <=> CoA + o acetylcarnitine c9h17no4  (peroxisome)
   Genes: Crat

115. Acetyl Coenzyme A C-Acyltransferase
   CoA + 3-ketopalmitoleoyl-CoA <=> acetyl-coa + cis-7-tetradecenoyl-CoA  (peroxisome)
   Genes: LOC100754813 or Scp2

116. Acetyl Coenzyme A C-Acyltransferase
   CoA + 3-oxomyrist-7-enoyl coenzyme a <=> acetyl-coa + (5z)-dodecenoyl-coa  (peroxisome)
   Genes: LOC100754813 or Scp2

117. Acetyl Coenzyme A C-Acyltransferase
   2 H+ + CoA + (6Z,9Z,12Z,15Z,18Z)-3-oxotetracosapentaenoyl-CoA(4-) <=> acetyl-coa + adrenyl coenzyme a  (peroxisome)
   Genes: LOC100754813 or Scp2

118. fatty acyl-CoA desaturase (n-C22:4CoA -> n-C22:5CoA)
   o2 + H+ + NADH + adrenyl coenzyme a => 2 h2o + NAD+ + docosa-4,7,10,13,16-pentaenoyl coenzyme a  (peroxisome)
   Genes: Fads2 or Fads3

119. acyl-CoA oxidase (n-3,C22:5)
   o2 + docosa-4,7,10,13,16-pentaenoyl coenzyme a => hydrogen peroxide + (2Z,4Z,7Z,10Z,13Z,16Z)-docosahexaenoyl-CoA  (peroxisome)
   Genes: Acox1

120. 2,4 Dienoyl-CoA reductase (n-3,C22:5)
   H+ + NADPH + (2Z,4Z,7Z,10Z,13Z,16Z)-docosahexaenoyl-CoA <=> NADP+ + (3Z,7Z,10Z,13Z,16Z)-docosapentaenoyl-CoA  (peroxisome)
   Genes: Decr2 or Pecr

121. Dodecenoyl-CoA isomerase (n-3,C22:5)
   2e,7z,10z,13z,16z-docosapentaenoyl-coa <=> (3Z,7Z,10Z,13Z,16Z)-docosapentaenoyl-CoA  (peroxisome)
   Genes: Eci2 or Ehhadh

122. peroxisomal acyl-CoA thioesterase (C22:4), EC 3.1.2.-
   h2o + adrenyl coenzyme a => H+ + CoA + adrenic acid; 7z,10z,13z,16z-docosatetraenoic acid  (peroxisome)
   Genes: LOC100761464 or LOC100773433 or Acot11 or Acot13 or Acot9 or Yod1 or Acot6 or LOC100774836

123. fatty-acid--CoA ligase (n-C22:4)
   CoA + atp c10h12n5o13p3 + adrenic acid; 7z,10z,13z,16z-docosatetraenoic acid => diphosphate + adrenyl coenzyme a + amp c10h12n5o7p  (peroxisome)
   Genes: Acsl1 or Acsl3 or Slc27a2 or Slc27a2 or Acsl4 or Acsl6 or LOC100772169 or Acsbg2 or Acsl5 or LOC100773414

124. Dodecenoyl Coenzyme A Isomerase
   trans-dodec-2-enoyl-coa <=> (5z)-dodecenoyl-coa  (peroxisome)
   Genes: Ehhadh or Eci1 or Eci2

125. RE2914X
   FAD + cis-7-tetradecenoyl-CoA <=> FADH2 + trans,cis-myristo-2,7-dienoyl coenzyme a  (peroxisome)
   Genes: Acox1 or Acox3

126. Enoyl Coenzyme A Hydratase
   h2o + trans,cis-myristo-2,7-dienoyl coenzyme a <=> (S)-3-hydroxy-(7Z)-tetradecenoyl-CoA  (peroxisome)
   Genes: Ehhadh

127. 3-Hydroxyacyl Coenzyme A Dehydrogenase
   NAD+ + (S)-3-hydroxy-(7Z)-tetradecenoyl-CoA <=> H+ + NADH + 3-oxomyrist-7-enoyl coenzyme a  (peroxisome)
   Genes: Hsd17b4 or Ehhadh

128. acyl-CoA oxidase (n-3,C10:2)
   o2 + (4z,7z)-decadienoyl-coa => hydrogen peroxide + 2-trans-4-cis-7-cis-decatrienoyl-coa  (peroxisome)
   Genes: Acox1

129. 2,4 Dienoyl-CoA reductase (n-3,C10:2)
   H+ + NADPH + 2-trans-4-cis-7-cis-decatrienoyl-coa <=> NADP+ + (3z,7z)-decadienoyl-coa  (peroxisome)
   Genes: Decr2 or Pecr

130. Dodecenoyl-CoA isomerase (n-3,C10:2)
   2-trans-7-cis-decadienoyl-coa <=> (3z,7z)-decadienoyl-coa  (peroxisome)
   Genes: Eci2 or Ehhadh

131. Isomerization (C10:2), Peroxisomal
   (3z,7z)-decadienoyl-coa <=> 2-trans-7-cis-decadienoyl-coa  (peroxisome)
   Genes: Ehhadh or Eci2

132. 3-hydroxyacyl-CoA dehydratase (n-3,C10:2)
   h2o + 2-trans-7-cis-decadienoyl-coa <=> (S)-3-hydroxy-(7Z)-decanoyl-CoA  (peroxisome)
   Genes: Hsd17b4 or Ehhadh

133. 3-hydroxyacyl-CoA dehydrogenase (n-3,C10:2)
   NAD+ + (S)-3-hydroxy-(7Z)-decanoyl-CoA => H+ + NADH + (S)-3-oxo-(7Z)-decanoyl-CoA  (peroxisome)
   Genes: Hsd17b4 or Ehhadh

134. acetyl-CoA C-acyltransferase (n-3,C10:2)
   CoA + (S)-3-oxo-(7Z)-decanoyl-CoA => acetyl-coa + 5-octenoyl coenzyme a  (peroxisome)
   Genes: LOC100754813 or LOC100753943

135. acyl-CoA oxidase (n-3,C8:1)
   o2 + 5-octenoyl coenzyme a => hydrogen peroxide + (2e,5z)-octadienoyl-coa  (peroxisome)
   Genes: Acox1

136. 3-hydroxyacyl-CoA dehydratase (n-3,C8:1)
   h2o + (2e,5z)-octadienoyl-coa <=> 3(S)-hydroxy-(5Z)-Octenoyl-CoA  (peroxisome)
   Genes: Hsd17b4 or Ehhadh

137. 3-hydroxyacyl-CoA dehydrogenase (n-3,C8:1)
   NAD+ + 3(S)-hydroxy-(5Z)-Octenoyl-CoA => H+ + NADH + 3-oxo-(5Z)-Octenoyl-CoA  (peroxisome)
   Genes: Hsd17b4 or Ehhadh

138. acetyl-CoA C-acyltransferase (n-3,C8:1)
   CoA + 3-oxo-(5Z)-Octenoyl-CoA => acetyl-coa + 3-hexenoyl coenzyme a  (peroxisome)
   Genes: LOC100754813 or LOC100753943

139. Dodecenoyl-CoA isomerase (n-3,C8:1)
   trans-hex-2-enoyl-coa <=> 3-hexenoyl coenzyme a  (peroxisome)
   Genes: Eci2 or Ehhadh

140. Isomerization (C6:1), Peroxisomal
   3-hexenoyl coenzyme a <=> trans-hex-2-enoyl-coa  (peroxisome)
   Genes: Ehhadh or Eci2

141. 3-hydroxyacyl-CoA dehydratase (n-C6:0)
   h2o + trans-hex-2-enoyl-coa <=> (S)-3-Hydroxyhexanoyl-CoA  (peroxisome)
   Genes: Hsd17b4 or Ehhadh

142. 3-hydroxyacyl-CoA dehydrogenase (n-C6:0)
   NAD+ + (S)-3-Hydroxyhexanoyl-CoA => H+ + NADH + 3-oxohexanoyl-coa  (peroxisome)
   Genes: Hsd17b4 or Ehhadh

143. acetyl-CoA C-acyltransferase (n-C6:0)
   CoA + 3-oxohexanoyl-coa => acetyl-coa + butanoyl-coa  (peroxisome)
   Genes: LOC100754813 or LOC100753943

144. Butanoyl-CoA:oxygen 2-oxidoreductase
   o2 + butanoyl-coa => hydrogen peroxide + crotonoyl-coa  (peroxisome)
   Genes: Acox1

145. Beta oxidation of fatty acid
   l-carnitine + 5-octenoyl coenzyme a => CoA + c8:1fatty acyl-carnitine, derived from c18:3  (peroxisome)
   Genes: Crat or Crot

146. Beta oxidation of fatty acid
   c8:1fatty acyl-carnitine, derived from c18:3 [peroxisome] => c8:1fatty acyl-carnitine, derived from c18:3 [cytosol]

147. Beta oxidation of fatty acid
   c8:1fatty acyl-carnitine, derived from c18:3 [cytosol] => c8:1fatty acyl-carnitine, derived from c18:3 [mitochondrion]
   Genes: Slc25a20

148. C8:1 (from C18:3) transport into the mitochondria
   CoA + c8:1fatty acyl-carnitine, derived from c18:3 => l-carnitine + 5-octenoyl coenzyme a  (mitochondrion)
   Genes: Cpt2

149. Carnitine O-Acetyltransferase
   CoA + tetradecanoylcarnitine <=> l-carnitine + tetradecanoyl-coa (n-c14:0coa)  (mitochondrion)
   Genes: Crat or Cpt2

150. Palmitoyl Coenzyme A:L-Carnitine O-Palmitoyltransferase
   2 H+ + l-carnitine + hexadec-2-enoyl-CoA <=> CoA + L-Palmitoylcarnitine  (mitochondrion)
   Genes: Cpt1a or Cpt2

151. acyl-CoA dehydrogenase (n-C14:0)
   FAD + tetradecanoyl-coa (n-c14:0coa) => FADH2 + (2e)-tetradecenoyl coenzyme a  (mitochondrion)
   Genes: Acadm or Acadl or Acadvl or Acad9

152. 3-hydroxyacyl-CoA dehydratase (n-C14:0)
   h2o + (2e)-tetradecenoyl coenzyme a <=> (s)-3-hydroxytetradecanoyl-coa  (mitochondrion)
   Genes: Hadha

153. 3-hydroxyacyl-CoA dehydrogenase (n-C14:0)
   NAD+ + (s)-3-hydroxytetradecanoyl-coa => H+ + NADH + 3-oxotetradecanoyl-coa  (mitochondrion)
   Genes: Hadha or Ehhadh or Hadh or Hsd17b10 or Hadhb

154. acetyl-CoA C-acyltransferase (n-C14:0)
   CoA + 3-oxotetradecanoyl-coa => acetyl-coa + dodecanoyl-coa (n-c12:0coa)  (mitochondrion)
   Genes: Acaa2 or Hadhb or Scp2

155. acyl-CoA dehydrogenase (n-C12:0)
   FAD + dodecanoyl-coa (n-c12:0coa) => FADH2 + trans-dodec-2-enoyl-coa  (mitochondrion)
   Genes: Acadm or Acadl or Acadvl

156. 3-hydroxyacyl-CoA dehydratase (n-C12:0)
   h2o + trans-dodec-2-enoyl-coa <=> (s)-3-hydroxydodecanoyl-coa  (mitochondrion)
   Genes: Hadha

157. 3-hydroxyacyl-CoA dehydrogenase (n-C12:0)
   NAD+ + (s)-3-hydroxydodecanoyl-coa => H+ + NADH + 3-oxododecanoyl-coa  (mitochondrion)
   Genes: Hadha or Ehhadh or Hadh or Hsd17b10 or Hadhb

158. acetyl-CoA C-acyltransferase (n-C12:0)
   CoA + 3-oxododecanoyl-coa => acetyl-coa + decanoyl-coa (n-c10:0coa)  (mitochondrion)
   Genes: Acaa2 or Hadhb

159. mitochondrial acyl-CoA thioesterase (C10:0)
   h2o + decanoyl-coa (n-c10:0coa) => CoA + H+ + decanoate (n-c10:0)  (mitochondrion)
   Genes: Acot7 or Them4 or Acot13

160. fatty-acid--CoA ligase (n-C10:0), mitochondrial
   CoA + atp c10h12n5o13p3 + decanoate (n-c10:0) => amp c10h12n5o7p + diphosphate + decanoyl-coa (n-c10:0coa)  (mitochondrion)
   Genes: LOC100767739 or LOC100755056 or Acsm3 or LOC100767354 or LOC100755162

161. acyl-CoA dehydrogenase (n-C10:0)
   FAD + decanoyl-coa (n-c10:0coa) => FADH2 + trans-dec-2-enoyl-coa  (mitochondrion)
   Genes: Acadm or Acadl or Acadvl

162. dodecenoyl-Coenzyme A delta isomerase
   trans-dodec-2-enoyl-coa <=> 3Z-dodecenoyl-CoA  (mitochondrion)
   Genes: Eci1 or LOC100773350 or Eci2

163. Beta oxidation fatty acid
   h2o + CoA + NAD+ + 3Z-dodecenoyl-CoA => acetyl-coa + H+ + NADH + decanoyl-coa (n-c10:0coa)  (mitochondrion)
   Genes: (Eci1 or LOC100773350 or Eci2) and Hadha and Hadhb

164. trans-Dodec-2-enoyl-CoA reductase Fatty acid elongation in mitochondria EC:1.3.1.38
   NADP+ + dodecanoyl-coa (n-c12:0coa) <=> H+ + NADPH + trans-dodec-2-enoyl-coa  (mitochondrion)
   Genes: Pecr or Mecr

165. trans-Tetradec-2-enoyl-CoA reductase Fatty acid elongation in mitochondria EC:1.3.1.38
   NADP+ + tetradecanoyl-coa (n-c14:0coa) <=> H+ + NADPH + (2e)-tetradecenoyl coenzyme a  (mitochondrion)
   Genes: Pecr or Mecr

166. (S)-3-Hydroxytetradecanoyl-CoA hydro-lyase Fatty acid elongation in mitochondria / Fatty acid metabolism EC:4.2.1.17
   h2o + (2e)-tetradecenoyl coenzyme a => (s)-3-hydroxytetradecanoyl-coa  (mitochondrion)
   Genes: Hadha or Echs1 or Ehhadh

167. Beta oxidation of long chain fatty acid
   h2o + CoA + NAD+ + FAD + tetradecanoyl-coa (n-c14:0coa) => acetyl-coa + H+ + NADH + FADH2 + dodecanoyl-coa (n-c12:0coa)  (mitochondrion)
   Genes: Acadl and (Echs1 or Hadh or Hadha) and (Acaa2 or Hadhb)

168. Medium-Chain Acyl Coenzyme A Dehydrogenase
   FAD + tetradecanoyl-coa (n-c14:0coa) => FADH2 + (2e)-tetradecenoyl coenzyme a  (mitochondrion)
   Genes: Acadvl or Acadl or Acadm or Acad9

169. Isomerization (C12:3), Peroxisomal
   cis,cis,cis-3,6,9-dodecatrienoyl-coa => (2e,6z,9z)-dodecatrienoyl-coa  (peroxisome)
   Genes: Ehhadh or Eci2

170. 3-hydroxyacyl-CoA dehydratase (n-3,C12:3)
   h2o + (2e,6z,9z)-dodecatrienoyl-coa <=> (S)-3-hydroxy-(6Z,9Z)-dodecadienoyl-CoA  (peroxisome)
   Genes: Hsd17b4 or Ehhadh

171. 3-hydroxyacyl-CoA dehydrogenase (n-3,C12:3)
   NAD+ + (S)-3-hydroxy-(6Z,9Z)-dodecadienoyl-CoA => H+ + NADH + (S)-3-hydroxy-(6Z,9Z)-dodecadienoyl-CoA  (peroxisome)
   Genes: Hsd17b4 or Ehhadh

172. acetyl-CoA C-acyltransferase (n-3,C12:3)
   CoA + (S)-3-hydroxy-(6Z,9Z)-dodecadienoyl-CoA => acetyl-coa + (4z,7z)-decadienoyl-coa  (peroxisome)
   Genes: LOC100754813 or LOC100753943

173. Fatty Acid Beta Oxidation (C12:3->C10:2), Peroxisomal
   h2o + CoA + NAD+ + (2e,6z,9z)-dodecatrienoyl-coa => H+ + acetyl-coa + NADH + (4z,7z)-decadienoyl-coa  (peroxisome)
   Genes: (Hsd17b4 or Ehhadh) and (Scp2 or LOC100753943 or LOC100754813)

174. acetyl-CoA C-acyltransferase (n-6,C18:3)
   CoA + 3-oxo-(6Z,9Z,12Z,15Z)-ocatadecatetraenoyl-CoA => acetyl-coa + 4z,7z,10z-hexadecatrienoyl coenzyme a  (peroxisome)
   Genes: LOC100754813 or LOC100753943 or Scp2

175. acyl-CoA oxidase (n-6,C16:3)
   o2 + 4z,7z,10z-hexadecatrienoyl coenzyme a => hydrogen peroxide + (2Z,4Z,7Z,10Z)-hexadecatetraenoyl-CoA  (peroxisome)
   Genes: Acox1

176. 2,4 Dienoyl-CoA reductase (n-6,C16:3)
   H+ + NADPH + (2Z,4Z,7Z,10Z)-hexadecatetraenoyl-CoA <=> NADP+ + 3z,7z,10z-hexadecatrienoyl coenzyme a  (peroxisome)
   Genes: Decr2 or Pecr

177. Dodecenoyl-CoA isomerase (n-6,C16:3)
   trans,cis,cis-2,7,10-hexadecatrienoyl-coa <=> 3z,7z,10z-hexadecatrienoyl coenzyme a  (peroxisome)
   Genes: Eci2 or Ehhadh

178. Fatty Acid Beta Oxidation (C16:4->C16:3), Peroxisomal
   H+ + NADPH + (2Z,4Z,7Z,10Z)-hexadecatetraenoyl-CoA => NADP+ + 3,7,10-hexadecatrienoyl coenzyme a  (peroxisome)
   Genes: Decr2

179. Isomerization (C16:3), Peroxisomal
   3,7,10-hexadecatrienoyl coenzyme a => 2,7,10-hexadecatrienoyl coenzyme a  (peroxisome)
   Genes: Ehhadh or Eci2

180. Fatty Acid Beta Oxidation (C16:3->C14:2), Peroxisomal
   h2o + CoA + NAD+ + 2,7,10-hexadecatrienoyl coenzyme a => H+ + acetyl-coa + NADH + cis,cis-myristo-5,8-dienoyl coenzyme a  (peroxisome)
   Genes: Ehhadh and Hsd17b4 and LOC100754813

181. acyl-CoA oxidase (n-6,C14:2)
   o2 + cis,cis-myristo-5,8-dienoyl coenzyme a => hydrogen peroxide + trans-2-cis,cis-5,8-tetradecatrienoyl coenzyme a  (peroxisome)
   Genes: Acox1

182. 3-hydroxyacyl-CoA dehydratase (n-6,C14:2)
   h2o + trans-2-cis,cis-5,8-tetradecatrienoyl coenzyme a <=> 3(s)-hydroxy-5z,8z-tetradecadienoyl coenzyme a  (peroxisome)
   Genes: Hsd17b4 or Ehhadh

183. 3-hydroxyacyl-CoA dehydrogenase (n-6,C14:2)
   NAD+ + 3(s)-hydroxy-5z,8z-tetradecadienoyl coenzyme a => H+ + NADH + 3-oxo-cis,cis-5,8-tetradecadienoyl-coa  (peroxisome)
   Genes: Hsd17b4 or Ehhadh

184. acetyl-CoA C-acyltransferase (n-6,C14:2)
   CoA + 3-oxo-cis,cis-5,8-tetradecadienoyl-coa => acetyl-coa + cis,cis-3,6-dodecadienoyl coenzyme a  (peroxisome)
   Genes: LOC100754813 or LOC100753943

185. Dodecenoyl-CoA isomerase (n-6,C14:2)
   (2-trans,6-cis)-dodeca-2,6-dienoyl-CoA <=> cis,cis-3,6-dodecadienoyl coenzyme a  (peroxisome)
   Genes: Eci2 or Ehhadh

186. Isomerization (C12:2), Peroxisomal
   cis,cis-3,6-dodecadienoyl coenzyme a => 2,6-dodecadienoyl coenzyme a  (peroxisome)
   Genes: Ehhadh or Eci2

187. Fatty Acid Beta Oxidation (C12:2->C10:1), Peroxisomal
   h2o + CoA + NAD+ + 2,6-dodecadienoyl coenzyme a => H+ + acetyl-coa + NADH + 4-cis-decenoyl-coa (c10:1 fatty acyl-coa, derived from c18:2)  (peroxisome)
   Genes: Ehhadh and Hsd17b4 and LOC100754813

188. Acyl Coenzyme A Oxidase
   4-cis-decenoyl-coa (c10:1 fatty acyl-coa, derived from c18:2) => 2 H+ + 2-trans-4-cis-decadienoyl-coa  (peroxisome)
   Genes: Acox3 or Acox1

189. 2,4 Dienoyl-CoA reductase (n-6,C10:1)
   H+ + NADPH + 2-trans-4-cis-decadienoyl-coa <=> NADP+ + trans-3-decenoyl-CoA  (peroxisome)
   Genes: Decr2 or Pecr

190. Dodecenoyl-CoA isomerase (n-6,C10:1)
   trans-dec-2-enoyl-coa <=> trans-3-decenoyl-CoA  (peroxisome)
   Genes: Eci2 or Ehhadh

191. Dodecenoyl Coenzyme A Isomerase
   o2 + 2 H+ + cis,cis-3,6-dodecadienoyl coenzyme a => hydrogen peroxide + (2-trans,6-cis)-dodeca-2,6-dienoyl-CoA  (peroxisome)
   Genes: Ehhadh or Eci1 or Eci2

192. 3-hydroxyacyl-CoA dehydratase (n-6,C12:2)
   h2o + (2-trans,6-cis)-dodeca-2,6-dienoyl-CoA <=> (3s)-3-hydroxydodec-cis-6-enoyl-coa  (peroxisome)
   Genes: Hsd17b4 or Ehhadh

193. 3-hydroxyacyl-CoA dehydrogenase (n-6,C12:1)
   NAD+ + (3s)-3-hydroxydodec-cis-6-enoyl-coa => H+ + NADH + 3-oxolaur-6-cis-enoyl-coa  (peroxisome)
   Genes: Hsd17b4 or Ehhadh

Subsystem: FATTY ACID METABOLISM